A KEGG organism pathway
Organism: Actinomyces sp. 432 (Prokaryotes > Bacteria > Actinomycetota > Actinomyces)
Projected from a reference pathway through KEGG orthologs, so not all of it need apply to this organism.
Only part of this genome's gene assignments is listed here.

Reactions:
* 4-Amino-2-methyl-5-(phosphooxymethyl)pyrimidine => 4-Amino-5-hydroxymethyl-2-methylpyrimidine diphosphate. ATP + 4-Amino-2-methyl-5-(phosphooxymethyl)pyrimidine <=> ADP + 4-Amino-5-hydroxymethyl-2-methylpyrimidine diphosphate (R04509, EC 2.7.4.7). Catalysed by hydroxymethylpyrimidine/phosphomethylpyrimidine kinase: thiD (CWT12_06810).
* Thiamin monophosphate => Thiamin diphosphate. ATP + Thiamin monophosphate <=> ADP + Thiamin diphosphate (R00617, EC 2.7.4.16). Catalysed by thiamine-monophosphate kinase: thiL (CWT12_03770).
* Thiamin monophosphate => Thiamine. Thiamin monophosphate + H2O <=> Thiamine + Orthophosphate (R02135, EC 3.1.3.100). Catalysed by ribosome biogenesis GTPase / thiamine phosphate phosphatase: rsgA (CWT12_04120).
* 4-Amino-5-hydroxymethyl-2-methylpyrimidine => 4-Amino-2-methyl-5-(phosphooxymethyl)pyrimidine. ATP + 4-Amino-5-hydroxymethyl-2-methylpyrimidine <=> ADP + 4-Amino-2-methyl-5-(phosphooxymethyl)pyrimidine (R03471, EC 2.7.1.49). Catalysed by hydroxymethylpyrimidine/phosphomethylpyrimidine kinase: thiD.
* Thiamin diphosphate => Thiamin monophosphate. Thiamin diphosphate + H2O <=> Thiamin monophosphate + Orthophosphate (R00615, EC 3.6.1.-). Catalysed by ribosome biogenesis GTPase / thiamine phosphate phosphatase: rsgA.
* Thiamin diphosphate => Thiamin triphosphate. Thiamin diphosphate + ADP <=> Thiamin triphosphate + AMP (R11319, EC 2.7.4.3). Catalysed by adenylate kinase: CWT12_10340.
* D-Glyceraldehyde 3-phosphate + Pyruvate => 1-Deoxy-D-xylulose 5-phosphate. Pyruvate + D-Glyceraldehyde 3-phosphate <=> 1-Deoxy-D-xylulose 5-phosphate + CO2 (R05636, EC 2.2.1.7). Catalysed by 1-deoxy-D-xylulose-5-phosphate synthase: dxs (CWT12_06135).
* [Enzyme]-cysteine + L-Cysteine => [Enzyme]-S-sulfanylcysteine. [Enzyme]-cysteine + L-Cysteine <=> [Enzyme]-S-sulfanylcysteine + L-Alanine (R07460, EC 2.8.1.7). Catalysed by cysteine desulfurase: CWT12_04500.

Name of this pathway: Thiamine metabolism - Actinomyces sp. 432
KEGG pathway actz00730
Class: Metabolism > Metabolism of cofactors and vitamins
